A KEGG organism pathway
Organism: Streptococcus dysgalactiae subsp. equisimilis AC-2713 (Prokaryotes > Bacteria > Bacilli > Streptococcus)
Derived from the reference map by orthology, which does not show that the pathway is active here.

## Reactions
- Acetyl-CoA => Acetoacetyl-CoA. 2 Acetyl-CoA <=> CoA + Acetoacetyl-CoA (R00238, EC 2.3.1.9). Catalysed by acetyl-CoA C-acetyltransferase: fadA (SDSE_0591), atoB (SDSE_1795).
- 2-Phosphoglycolate => Glycolate. 2-Phosphoglycolate + H2O <=> Glycolate + Orthophosphate (R01334, EC 3.1.3.18). Catalysed by phosphoglycolate phosphatase: SDSE_2264.
- Glycine => L-Serine. 5,10-Methylenetetrahydrofolate + Glycine + H2O <=> Tetrahydrofolate + L-Serine (R00945, EC 2.1.2.1). Catalysed by glycine hydroxymethyltransferase: glyA (SDSE_0941).
- Glycine => Ammonia. Glycine + Tetrahydrofolate + NAD+ <=> 5,10-Methylenetetrahydrofolate + Ammonia + CO2 + NADH + H+ (R01221, EC 1.4.1.27). Catalysed by dihydrolipoyl dehydrogenase: lpdA (SDSE_1222).
- L-Glutamate => L-Glutamine. ATP + L-Glutamate + Ammonia <=> ADP + Orthophosphate + L-Glutamine (R00253, EC 6.3.1.2). Catalysed by glutamine synthetase: glnA (SDSE_2019).
- 4-Hydroxy-2-oxoglutarate <=> Pyruvate + Glyoxylate (R00470, EC 4.1.3.42). Catalysed by 2-dehydro-3-deoxyphosphogluconate aldolase / (4S)-4-hydroxy-2-oxoglutarate aldolase: dgoA (SDSE_1443), kgdA (SDSE_0693).

Name of this pathway: Glyoxylate and dicarboxylate metabolism - Streptococcus dysgalactiae subsp. equisimilis AC-2713
KEGG pathway sdc00630
Class: Metabolism > Carbohydrate metabolism
